One subsystem of 2702.176 (emmamglass/Gardnerella_Pangenome), a genome-scale metabolic model of Gardnerella vaginalis: 3 reactions and 4 genes.
The model file names no subsystems; reactions are grouped by the subsystem or pathway that their identifiers have in BiGG, VMH, KEGG or MetaCyc, so a group may be only a fragment of its pathway.
The model names genes by KEGG entries, such as gvg:HMPREF0421_20576. These are probably homologs, not this organism's own genes.

- 6-O-phosphonato-beta-D-fructofuranose + Phosphate => Acetylphosphate + H2O + D-Erythrose4-phosphate in the cytosol. D-fructose-6-phosphate D-erythrose-4-phosphate-lyase (adding phosphate, acetyl-phosphate-forming) (EC 4.1.2.22), encoded by gvg:HMPREF0421_20576.
- D-Erythrose4-phosphate + Glycerone-phosphate <=> Sedoheptulose 1,7-bisphosphate in the cytosol. Sedoheptulose 1,7-Bisphosphate D-Glyceraldehyde-3-Phosphate-Lyase (EC 4.1.2.-, 4.1.2.13), encoded by gvg:HMPREF0421_20056.
- D-fructose-6-phosphate + Glyceraldehyde3-phosphate <=> D-Xylulose5-phosphate + D-Erythrose4-phosphate in the cytosol. Transketolase, Putative (EC 2.2.1.1), encoded by apv:Apar_0129 or gvh:HMPREF9231_0780.

Genes: gvg:HMPREF0421_20056, gvg:HMPREF0421_20576, apv:Apar_0129, gvh:HMPREF9231_0780

Subsystem: Carbon fixation in photosynthetic organisms